1-Acyl-sn-glycero-3-phosphoethanolamine (N-C18:0) metabolism (SMP0680376)

Organism: Campylobacter rectus
Category: Metabolite Pathway / Metabolic
Propagated by homology from SMP0653491

Summary
The metabolism of 1-Acyl-sn-glycero-3-phosphoethanolamine compounds represents a tightly coordinated sequence of biosynthetic and degradative processes that connect lipid metabolism with central carbon pathways such as glycolysis. The pathway typically begins with the formation of glycerol 3-phosphate, generated through the NADPH-dependent reduction of dihydroxyacetone phosphate (DHAP) by glycerol-3-phosphate dehydrogenase, linking the lipid pathway to glycolytic intermediates. This glycerol 3-phosphate then serves as a foundational scaffold for phospholipid biosynthesis. In the first acylation step, glycerol-3-phosphate acyltransferase transfers an acyl group from a corresponding acyl-CoA (such as lauroyl-, myristoyl-, or palmitoyl-CoA) to the sn-1 position, producing a lysophosphatidic acid (LysoPA) species. A second acyl chain, typically unsaturated, is added at the sn-2 position by 1-acylglycerol-3-phosphate O-acyltransferase, forming a fully acylated phosphatidic acid (PA). This PA is then activated by CDP-diglyceride synthetase using cytidine triphosphate (CTP) to yield CDP-diacylglycerol (CDP-DG), a key intermediate in the biosynthesis of phospholipids. Through the action of phosphatidylserine synthase, L-serine is incorporated to form phosphatidylserine (PS), which is subsequently decarboxylated by phosphatidylserine decarboxylase to produce phosphatidylethanolamine (PE). This PE can then undergo N-acylation of its ethanolamine headgroup, catalyzed by phospholipase A1, which transfers an additional acyl group (often saturated) from an acyl-CoA to form 1-Acyl-sn-glycero-3-phosphoethanolamine (N-acyl-PE). At this point, the N-acyl-PE molecule may function as a membrane-associated signaling or structural lipid. However, it can also be routed back into central metabolism. Glycerophosphoryl diester phosphodiesterase hydrolyzes the compound to yield 1-acyl-sn-glycerol 3-phosphate, ethanolamine, and a proton. The liberated ethanolamine is further catabolized by ethanolamine ammonia-lyase, which converts it into acetaldehyde and ammonia. Acetaldehyde is then oxidized by acetaldehyde dehydrogenase in the presence of NAD⁺ and Coenzyme A to form acetyl-CoA, a core metabolic intermediate that feeds directly into the TCA cycle or glycolysis via the acetyl-CoA.